Non-homologous end-joining - Pseudonocardia sp. EC080610-09
KEGG pathway pseq03450
Organism: Pseudonocardia sp. EC080610-09 (Prokaryotes > Bacteria > Actinomycetota > Pseudonocardia)
Genes are placed on KEGG's reference pathway by orthology. The organism may not use every step.
Class: Genetic Information Processing > Replication and repair

Genes:
- AD006_04020: DNA repair protein [K10979]
- AD006_04015: DNA ligase [K01971; EC 6.5.1.1]
- AD006_19015: ATP-dependent DNA ligase [K01971; EC 6.5.1.1]
- AD006_22670: ATP-dependent DNA ligase [K01971; EC 6.5.1.1]
